KBase model GCF_001005905.1: Pyrimidine metabolism
Organism: Salinicoccus halodurans
57 reactions and 39 genes.
The model file names no subsystems; reactions are grouped by the subsystem or pathway that their identifiers have in BiGG, VMH, KEGG or MetaCyc, so a group may be only a fragment of its pathway.

- ATP + CMP + H+ <=> ADP + CDP in the cytosol. ATP:CMP phosphotransferase (EC 2.7.4.14, 2.7.4.25), encoded by AAT16_RS07380.
- CDP + trdrd => H2O + dCDP + trdox in the cytosol. 2'-Deoxycytidine diphosphate:oxidized-thioredoxin 2'-oxidoreductase (EC 1.17.4.1), encoded by AAT16_RS02520 and AAT16_RS02510 and AAT16_RS02515.
- ATP + dCDP <=> ADP + dCTP in the cytosol. ATP:dCDP phosphotransferase (EC 2.7.4.6), encoded by AAT16_RS07435.
- dCTP + Cytidine <=> CMP + H+ + dCDP in the cytosol. dCTP:cytidine 5'-phosphotransferase (EC 2.7.1.48), encoded by AAT16_RS06625.
- ATP + H+ + dCMP <=> ADP + dCDP in the cytosol. ATP:dCMP phosphotransferase (EC 2.7.4.14, 2.7.4.25), encoded by AAT16_RS07380.
- Uridine + dCTP <=> H+ + UMP + dCDP in the cytosol. dCTP:uridine 5'-phosphotransferase (EC 2.7.1.48), encoded by AAT16_RS06625.
- dATP + Uridine <=> H+ + UMP + dADP in the cytosol. dATP:uridine 5'-phosphotransferase (EC 2.7.1.48), encoded by AAT16_RS06625.
- Uridine + TTP <=> H+ + UMP + dTDP in the cytosol. dTTP:uridine 5'-phosphotransferase (EC 2.7.1.48), encoded by AAT16_RS06625.
- H2O + UMP => Phosphate + Uridine in the cytosol. Uridine 5'-monophosphate phosphohydrolase (EC 3.1.3.5), encoded by AAT16_RS10890 and AAT16_RS03620.
- UTP + Uridine <=> UDP + H+ + UMP in the cytosol. UTP:uridine 5'-phosphotransferase (EC 2.7.1.48), encoded by AAT16_RS06625.
- dGTP + Uridine <=> H+ + UMP + dGDP in the cytosol. dGTP:uridine 5'-phosphotransferase (EC 2.7.1.48), encoded by AAT16_RS06625.
- GTP + Uridine <=> GDP + H+ + UMP in the cytosol. GTP:uridine 5'-phosphotransferase (EC 2.7.1.48), encoded by AAT16_RS06625.
- ATP + Uridine <=> ADP + H+ + UMP in the cytosol. ATP:uridine 5'-phosphotransferase (EC 2.7.1.48), encoded by AAT16_RS06625.
- Uridine + dUTP <=> H+ + UMP + dUDP in the cytosol. dUTP:uridine 5'-phosphotransferase (EC 2.7.1.48), encoded by AAT16_RS06625.
- ITP + Uridine <=> H+ + IDP + UMP in the cytosol. ITP:uridine 5'-phosphotransferase (EC 2.7.1.48), encoded by AAT16_RS06625.
- ITP + Cytidine <=> CMP + H+ + IDP in the cytosol. ITP:cytidine 5'-phosphotransferase (EC 2.7.1.48), encoded by AAT16_RS07380.
- ATP + H+ + UMP => ADP + UDP in the cytosol. ATP:UMP phosphotransferase (EC 2.7.4.14, 2.7.4.22, 2.7.4.4), no gene assigned.
- dUTP + Cytidine <=> CMP + H+ + dUDP in the cytosol. dUTP:cytidine 5'-phosphotransferase (EC 2.7.1.48), encoded by AAT16_RS06625.
- ATP + dUDP <=> ADP + dUTP in the cytosol. ATP:dUDP phosphotransferase (EC 2.7.4.6), encoded by AAT16_RS07435.
- dGTP + Cytidine <=> CMP + H+ + dGDP in the cytosol. dGTP:cytidine 5'-phosphotransferase (EC 2.7.1.48), encoded by AAT16_RS06625.
- Phosphate + Uridine <=> Uracil + Ribose 1-phosphate in the cytosol. Uridine:phosphate alpha-D-ribosyltransferase (EC 2.4.2.2, 2.4.2.3), encoded by AAT16_RS01825.
- Uracil + ribose-5-phosphate => H2O + Pseudouridine 5'-phosphate in the cytosol. uracil hydro-lyase (adding D-ribose 5-phosphate;pseudouridine-5'-phosphate-forming) (EC 3.2.-.-, 4.2.1.70), encoded by (AAT16_RS01445 and AAT16_RS05895) or (AAT16_RS05470 and AAT16_RS10555 and AAT16_RS09560 and AAT16_RS08765 and AAT16_RS07325).
- Uracil + PRPP => PPi + H+ + UMP in the cytosol. UMP:diphosphate phospho-alpha-D-ribosyltransferase (EC 2.4.2.9), encoded by AAT16_RS05475 and AAT16_RS11705.
- Phosphate + Deoxyuridine <=> Uracil + deoxyribose-1-phosphate in the cytosol. deoxyuridine:orthophosphate 2-deoxy-D-ribosyltransferase (EC 2.4.2.1, 2.4.2.23, 2.4.2.3), encoded by AAT16_RS07650 or AAT16_RS01825.
- Phosphate + Cytidine <=> Cytosine + Ribose 1-phosphate in the cytosol. Cytidine:orthophosphate alpha-D-ribosyltransferase (EC 2.4.2.2), encoded by AAT16_RS01825.
- H2O + H+ + Cytosine => NH3 + Uracil in the cytosol. Cytosine aminohydrolase (EC 3.5.4.1), encoded by AAT16_RS00745.
- TTP + Cytidine <=> CMP + H+ + dTDP in the cytosol. dTTP:cytidine 5'-phosphotransferase (EC 2.7.1.48), encoded by AAT16_RS06625.
- ATP + dTDP <=> ADP + TTP in the cytosol. ATP:dTDP phosphotransferase (EC 2.7.4.6), encoded by AAT16_RS07435.
- ATP + H+ + dTMP <=> ADP + dTDP in the cytosol. ATP:dTMP phosphotransferase (EC 2.7.4.12, 2.7.4.13, 2.7.4.9), encoded by AAT16_RS13815.
- dATP + Cytidine <=> CMP + H+ + dADP in the cytosol. dATP:cytidine 5'-phosphotransferase (EC 2.7.1.48), encoded by AAT16_RS06625.
- NADPH + H+ + trdox <=> NADP + trdrd in the cytosol. NADPH:oxidized-thioredoxin oxidoreductase (EC 1.6.4.5, 1.8.1.9), encoded by AAT16_RS08630 and AAT16_RS07370 and AAT16_RS12355 and AAT16_RS10650 and AAT16_RS02710.
- UDP + trdrd => H2O + dUDP + trdox in the cytosol. 2'-Deoxyuridine 5'-diphosphate:oxidized-thioredoxin 2'-oxidoreductase (EC 1.17.4.1), encoded by AAT16_RS02520 and AAT16_RS02510 and AAT16_RS02515.
- ATP + CDP <=> ADP + CTP in the cytosol. ATP:CDP phosphotransferase (EC 2.7.4.6), encoded by AAT16_RS07435.
- ATP + NH3 + UTP <=> ADP + Phosphate + CTP + 2 H+ in the cytosol. UTP:ammonia ligase(ADP-forming) (EC 6.3.4.2), encoded by AAT16_RS11775.
- H2O + dCMP => Phosphate + Deoxycytidine in the cytosol. 2'-Deoxycytidine 5'-monophosphate phosphohydrolase (EC 3.1.3.-, 3.1.3.5), encoded by AAT16_RS10890 and AAT16_RS03620.
- H2O + H+ + Deoxycytidine => NH3 + Deoxyuridine in the cytosol. Deoxycytidine aminohydrolase (EC 3.5.4.14, 3.5.4.5), encoded by AAT16_RS06880 and AAT16_RS06835.
- ATP + Deoxyuridine <=> ADP + H+ + dUMP in the cytosol. ATP:deoxyuridine 5'-phosphotransferase (EC 2.7.1.21), encoded by AAT16_RS00755.
- H2O + dUMP => Phosphate + Deoxyuridine in the cytosol. 2'-Deoxyuridine 5'-monophosphate phosphohydrolase (EC 3.1.3.5), encoded by AAT16_RS10890 and AAT16_RS03620.
- 5-10-Methylenetetrahydrofolate + dUMP => dTMP + Dihydrofolate in the cytosol. 5,10-Methylenetetrahydrofolate:dUMP C-methyltransferase (EC 2.1.1.45), encoded by AAT16_RS07615.
- H2O + dTMP => Phosphate + Thymidine in the cytosol. Thymidylate 5'-phosphohydrolase (EC 3.1.3.35, 3.1.3.5), encoded by AAT16_RS10890 and AAT16_RS03620.
- ATP + Thymidine <=> ADP + H+ + dTMP in the cytosol. ATP:thymidine 5'-phosphotransferase (EC 2.7.1.21), encoded by AAT16_RS00755.
- H2O + H+ + dCMP => NH3 + dUMP in the cytosol. dCMP aminohydrolase (EC 3.5.4.12), encoded by AAT16_RS06685.
- PRPP + Orotate => PPi + H+ + Orotidylic acid in the cytosol. Orotidine-5'-phosphate:diphosphate phospho-alpha-D-ribosyl-transferase (EC 2.4.2.10), encoded by AAT16_RS05520.
- H+ + Orotidylic acid => CO2 + UMP in the cytosol. orotidine-5'-phosphate carboxy-lyase (UMP-forming) (EC 4.1.1.23), encoded by AAT16_RS05515.
- H2O + S-Dihydroorotate <=> H+ + N-Carbamoyl-L-aspartate in the cytosol. (S)-Dihydroorotate amidohydrolase (EC 3.5.2.3), encoded by AAT16_RS05490.
- H2O + 2',3'-Cyclic CMP => H+ + 3'-CMP in the cytosol. 2',3'-Cyclic CMP 3'-nucleotidohydrolase (EC 3.1.4.16), encoded by AAT16_RS10185.
- H2O + CMP => Phosphate + Cytidine in the cytosol. Cytidine-5'-monophosphate phosphohydrolase (EC 3.1.3.5, 3.1.3.91), encoded by AAT16_RS10890 and AAT16_RS03620.
- GTP + Cytidine <=> GDP + CMP + H+ in the cytosol. GTP:cytidine 5'-phosphotransferase (EC 2.7.1.-, 2.7.1.48), encoded by AAT16_RS06625.
- ATP + Cytidine <=> ADP + CMP + H+ in the cytosol. ATP:cytidine 5'-phosphotransferase (EC 2.7.1.-, 2.7.1.213, 2.7.1.48), encoded by AAT16_RS06625.
- UTP + Cytidine <=> UDP + CMP + H+ in the cytosol. UTP:cytidine 5'-phosphotransferase (EC 2.7.1.48), encoded by AAT16_RS06625.
- H2O + H+ + Cytidine => NH3 + Uridine in the cytosol. Cytidine aminohydrolase (EC 3.5.4.5), encoded by AAT16_RS06880 and AAT16_RS06835.
- H2O + 2',3'-Cyclic UMP => H+ + 3'-UMP in the cytosol. 2',3'-Cyclic UMP 3'-nucleotidohydrolase (EC 3.1.4.16), encoded by AAT16_RS10185.
- H2O + H+ + 5-Methylcytosine => NH3 + Thymine in the cytosol. 5-Methylcytosine aminohydrolase (EC 3.5.4.1), encoded by AAT16_RS00745.
- H2O + 2 ATP + L-Glutamine + H2CO3 => 2 ADP + Phosphate + L-Glutamate + 2 H+ + Carbamoylphosphate in the cytosol. hydrogen-carbonate:L-glutamine amido-ligase (ADP-forming, carbamate-phosphorylating) (EC 6.3.5.5), encoded by AAT16_RS05500 and AAT16_RS05495.
- L-Aspartate + Carbamoylphosphate => Phosphate + H+ + N-Carbamoyl-L-aspartate in the cytosol. Carbamoyl-phosphate:L-aspartate carbamoyltransferase (EC 2.1.3.2), encoded by AAT16_RS05485.
- ATP + UDP <=> ADP + UTP in the cytosol. ATP:UDP phosphotransferase (EC 2.7.4.6), encoded by AAT16_RS07435.
- H2O + ATP + L-Glutamine + UTP => ADP + Phosphate + L-Glutamate + CTP + 2 H+ in the cytosol. UTP:L-glutamine amido-ligase (ADP-forming) (EC 6.3.4.2), encoded by AAT16_RS11775.